AGORA 1.03 Bifidobacterium breve UCC2003 (NCIMB8807): Reactions with no subsystem
Organism: Bifidobacterium breve UCC2003 (NCIMB8807)
3 reactions and 9 genes.

reaction | equation | compartment | EC | gene rule | PMID
ATPS4: ATP synthase (four protons for one ATP) | ADP [cytosol] + 4 proton [extracellular space] + hydrogenphosphate [cytosol] -> ATP [cytosol] + Water [cytosol] + 3 proton [cytosol] | several | - | 326426.7.peg.372 and 326426.7.peg.374 and 326426.7.peg.373 and 326426.7.peg.377 and 326426.7.peg.376 and 326426.7.peg.375 and 326426.7.peg.371 and 326426.7.peg.378 | -
FRDOr: ferredoxin oxidoreductase | Reduced ferredoxin + Nicotinamide adenine dinucleotide phosphate <-> Oxidized ferredoxin + proton + Nicotinamide adenine dinucleotide phosphate - reduced | cytosol | - | 326426.7.peg.101 | -
biomass345 | 0.0030965 10-Formyltetrahydrofolate + 0.0030965 2-Demethylmenaquinone 8 + 0.0030965 5-Methyltetrahydrofolate + 0.0030965 acyl carrier protein + 0.025011 Peptidoglycan polymer (n subunits) + 0.0030965 Adenosylcobalamin + 0.42793 L-alanine + 0.0030965 S-Adenosyl-L-methionine + 0.2467 L-argininium(1+) + 0.20083 L-asparagine + 0.20083 L-aspartate(1-) + 40.1102 ATP + 0.0030965 calcium(2+) + 0.0030965 Chloride + 0.010648 cardiolipin (tetraoctadecanoyl, n-C18:0) + 0.010648 cardiolipin (14-methyl-hexadecanoyl, anteiso-C17) + 0.010648 cardiolipin (15-methyl-hexadecanoyl, iso-C17) + 0.0030965 Coenzyme A + 0.0030965 Co2+ + 0.025011 core oligosaccharide lipid A + 0.084104 CTP + 0.0030965 Cu2+ + 0.076146 L-cysteine + 0.016021 dATP + 0.016021 dCTP + 0.016021 dGTP + DNA replication + 0.016021 dTTP + 0.0030965 Flavin adenine dinucleotide oxidized + 0.0030965 Fe2+ + 0.0030965 Fe3+ + 0.21909 L-glutamine + 0.21909 L-glutamate(1-) + 0.50987 Glycine + 0.0030965 Reduced glutathione + 0.13541 GTP + 35.5403 Water + 0.079264 L-histidine + 0.2418 L-isoleucine + 0.0030965 potassium + 0.37539 L-leucine + 0.28544 L-lysinium(1+) + 0.1278 L-methionine + 0.0030965 magnesium + 0.0030965 Mn2+ + 0.0030965 Menaquinone 8 + 0.0030965 Nicotinamide adenine dinucleotide + 0.0030965 Nicotinamide adenine dinucleotide phosphate + 0.010648 phosphatidylethanolamine (dioctadecanoyl, n-C18:0) + 0.010648 Phosphatidylethanolamine (14-methyl-hexadecanoyl, anteiso-C17) + 0.010648 Phosphatidylethanolamine (15-methyl-hexadecanoyl, iso-C17) + 0.010648 Phosphatidylglycerol (dioctadecanoyl, n-C18:0) + 0.010648 Phosphatidylglycerol (14-methyl-hexadecanoyl, anteiso-C17) + 0.010648 Phosphatidylglycerol (15-methyl-hexadecanoyl, iso-C17) + 0.15452 L-phenylalanine + 0.0030965 Protoheme + 0.18435 L-proline + Protein biosynthesis + 0.0030965 Putrescine + 0.0030965 Pyridoxal 5-phosphate + 0.0030965 Ubiquinone-8 + 0.0030965 Riboflavin + RNA transcription + 0.17946 L-serine + 0.0030965 Siroheme + 0.0030965 sulfate + 0.0030965 Spermidine + 0.0030965 5,6,7,8-Tetrahydrofolate + 0.0030965 Thiamine diphosphate + 0.21107 L-threonine + 0.047202 L-tryptophan + 0.12068 L-tyrosine + 0.025011 Undecaprenyl diphosphate + 0.090832 UTP + 0.35223 L-valine + 0.0030965 Zinc -> 0.025011 Peptidoglycan polymer (n-1 subunits) + 40 ADP + 0.0030965 apoprotein + Produced biomass + 0.0030965 Cobinamide + 0.0030965 5,6-Dimethylbenzimidazole + 40 proton + 39.9969 hydrogenphosphate + 0.4846 Diphosphate | cytosol | - | - | -

Genes: 326426.7.peg.372, 326426.7.peg.374, 326426.7.peg.373, 326426.7.peg.377, 326426.7.peg.376, 326426.7.peg.375, 326426.7.peg.371, 326426.7.peg.378, 326426.7.peg.101